One subsystem of Lactobacillus salivarius strain KLA001 (Tjmoutinho/Lactobacillus), a genome-scale metabolic model of Ligilactobacillus salivarius: 39 reactions and 35 genes.
The model file names no subsystems; reactions are grouped by the subsystem or pathway that their identifiers have in BiGG, VMH, KEGG or MetaCyc, so a group may be only a fragment of its pathway.

1. ATP:CMP phosphotransferase, EC 2.7.4.14, 2.7.4.25
   ATP + CMP + H+ <=> ADP + CDP  (cytosol)
   Genes: 1624__SBML_DOTfSBML_DOT__peg_._1335

2. 2'-Deoxycytidine diphosphate:oxidized-thioredoxin 2'-oxidoreductase, EC 1.17.4.1
   CDP + trdrd => H2O + dCDP + trdox  (cytosol)
   Genes: 1624__SBML_DOTfSBML_DOT__peg_._473 and 1624__SBML_DOTfSBML_DOT__peg_._474 and 1624__SBML_DOTfSBML_DOT__peg_._475

3. ATP:dCDP phosphotransferase, EC 2.7.4.6
   ATP + dCDP <=> ADP + dCTP  (cytosol)
   Genes: 1624__SBML_DOTfSBML_DOT__peg_._1481

4. ATP:dCMP phosphotransferase, EC 2.7.4.14, 2.7.4.25
   ATP + H+ + dCMP <=> ADP + dCDP  (cytosol)
   Genes: 1624__SBML_DOTfSBML_DOT__peg_._1335

5. NADPH:oxidized-thioredoxin oxidoreductase, EC 1.6.4.5, 1.8.1.9
   NADPH + H+ + trdox <=> NADP + trdrd  (cytosol)
   Genes: 1624__SBML_DOTfSBML_DOT__peg_._1032 or 1624__SBML_DOTfSBML_DOT__peg_._667

6. 2'-Deoxyuridine 5'-triphosphate:oxydized-thioredoxin 2'-oxidoreductase, EC 1.17.4.2
   CTP + trdrd => H2O + dCTP + trdox  (cytosol)
   Genes: 1624__SBML_DOTfSBML_DOT__peg_._1937

7. 2'-Deoxyuridine 5'-triphosphate:oxydized-thioredoxin 2'-oxidoreductase, EC 1.17.4.2
   UTP + trdrd => H2O + dUTP + trdox  (cytosol)
   Genes: 1624__SBML_DOTfSBML_DOT__peg_._1937

8. ATP:dUDP phosphotransferase, EC 2.7.4.6
   ATP + dUDP <=> ADP + dUTP  (cytosol)
   Genes: 1624__SBML_DOTfSBML_DOT__peg_._1481

9. dUTP nucleotidohydrolase, EC 3.6.1.19, 3.6.1.23
   H2O + dUTP => PPi + 2 H+ + dUMP  (cytosol)
   Genes: 1624__SBML_DOTfSBML_DOT__peg_._1769

10. ATP:deoxyuridine 5'-phosphotransferase, EC 2.7.1.21
   ATP + Deoxyuridine <=> ADP + H+ + dUMP  (cytosol)
   Genes: 1624__SBML_DOTfSBML_DOT__peg_._97

11. ATP:dUMP phosphotransferase, EC 2.7.4.4, 2.7.4.9
   ATP + H+ + dUMP <=> ADP + dUDP  (cytosol)
   Genes: 1624__SBML_DOTfSBML_DOT__peg_._1818

12. 5,10-Methylenetetrahydrofolate:dUMP C-methyltransferase, EC 2.1.1.45
   5-10-Methylenetetrahydrofolate + dUMP => dTMP + Dihydrofolate  (cytosol)
   Genes: 1624__SBML_DOTfSBML_DOT__peg_._166

13. ATP:thymidine 5'-phosphotransferase, EC 2.7.1.21
   ATP + Thymidine <=> ADP + H+ + dTMP  (cytosol)
   Genes: 1624__SBML_DOTfSBML_DOT__peg_._97

14. ATP:dTMP phosphotransferase, EC 2.7.4.12, 2.7.4.13, 2.7.4.9
   ATP + H+ + dTMP <=> ADP + dTDP  (cytosol)
   Genes: 1624__SBML_DOTfSBML_DOT__peg_._465

15. ATP:dTDP phosphotransferase, EC 2.7.4.6
   ATP + dTDP <=> ADP + TTP  (cytosol)
   Genes: 1624__SBML_DOTfSBML_DOT__peg_._1481

16. 2'-Deoxyuridine 5'-diphosphate:oxidized-thioredoxin 2'-oxidoreductase, EC 1.17.4.1
   UDP + trdrd => H2O + dUDP + trdox  (cytosol)
   Genes: 1624__SBML_DOTfSBML_DOT__peg_._473 and 1624__SBML_DOTfSBML_DOT__peg_._474 and 1624__SBML_DOTfSBML_DOT__peg_._475

17. ATP:CDP phosphotransferase, EC 2.7.4.6
   ATP + CDP <=> ADP + CTP  (cytosol)
   Genes: 1624__SBML_DOTfSBML_DOT__peg_._1481

18. UTP:ammonia ligase(ADP-forming), EC 6.3.4.2
   ATP + NH3 + UTP <=> ADP + Phosphate + CTP + 2 H+  (cytosol)
   Genes: 1624__SBML_DOTfSBML_DOT__peg_._1756 or (1624__SBML_DOTfSBML_DOT__peg_._143 or 1624__SBML_DOTfSBML_DOT__peg_._1747)

19. dCMP aminohydrolase, EC 3.5.4.12
   H2O + H+ + dCMP => NH3 + dUMP  (cytosol)
   Genes: 1624__SBML_DOTfSBML_DOT__peg_._195

20. Orotidine-5'-phosphate:diphosphate phospho-alpha-D-ribosyl-transferase, EC 2.4.2.10
   PRPP + Orotate => PPi + H+ + Orotidylic acid  (cytosol)
   Genes: 1624__SBML_DOTfSBML_DOT__peg_._45 or 1624__SBML_DOTfSBML_DOT__peg_._1876

21. orotidine-5'-phosphate carboxy-lyase (UMP-forming), EC 4.1.1.23
   H+ + Orotidylic acid => CO2 + UMP  (cytosol)
   Genes: 1624__SBML_DOTfSBML_DOT__peg_._44

22. GTP:uridine 5'-phosphotransferase, EC 2.7.1.48
   GTP + Uridine <=> GDP + H+ + UMP  (cytosol)
   Genes: 1624__SBML_DOTfSBML_DOT__peg_._28

23. ATP:UMP phosphotransferase, EC 2.7.4.14, 2.7.4.22, 2.7.4.4
   ATP + H+ + UMP <=> ADP + UDP  (cytosol)
   Genes: 1624__SBML_DOTfSBML_DOT__peg_._2133 or 1624__SBML_DOTfSBML_DOT__peg_._1818

24. ATP:uridine 5'-phosphotransferase, EC 2.7.1.48
   ATP + Uridine <=> ADP + H+ + UMP  (cytosol)
   Genes: 1624__SBML_DOTfSBML_DOT__peg_._28

25. ITP:uridine 5'-phosphotransferase, EC 2.7.1.48
   ITP + Uridine <=> H+ + IDP + UMP  (cytosol)
   Genes: 1624__SBML_DOTfSBML_DOT__peg_._28

26. ITP:cytidine 5'-phosphotransferase, EC 2.7.1.48
   ITP + Cytidine <=> CMP + H+ + IDP  (cytosol)
   Genes: 1624__SBML_DOTfSBML_DOT__peg_._1335

27. (S)-Dihydroorotate amidohydrolase, EC 3.5.2.3
   H2O + S-Dihydroorotate <=> H+ + N-Carbamoyl-L-aspartate  (cytosol)
   Genes: 1624__SBML_DOTfSBML_DOT__peg_._1272

28. GTP:cytidine 5'-phosphotransferase, EC 2.7.1.-, 2.7.1.48
   GTP + Cytidine <=> GDP + CMP + H+  (cytosol)
   Genes: 1624__SBML_DOTfSBML_DOT__peg_._28

29. hydrogen-carbonate:L-glutamine amido-ligase (ADP-forming, carbamate-phosphorylating), EC 6.3.5.5
   H2O + 2 ATP + L-Glutamine + H2CO3 => 2 ADP + Phosphate + L-Glutamate + 2 H+ + Carbamoylphosphate  (cytosol)
   Genes: (1624__SBML_DOTfSBML_DOT__peg_._1270 or 1624__SBML_DOTfSBML_DOT__peg_._43) and (1624__SBML_DOTfSBML_DOT__peg_._1271 or 1624__SBML_DOTfSBML_DOT__peg_._42)

30. Carbamoyl-phosphate:L-aspartate carbamoyltransferase, EC 2.1.3.2
   L-Aspartate + Carbamoylphosphate => Phosphate + H+ + N-Carbamoyl-L-aspartate  (cytosol)
   Genes: 1624__SBML_DOTfSBML_DOT__peg_._1273

31. ATP:cytidine 5'-phosphotransferase, EC 2.7.1.-, 2.7.1.213, 2.7.1.48
   ATP + Cytidine <=> ADP + CMP + H+  (cytosol)
   Genes: 1624__SBML_DOTfSBML_DOT__peg_._28

32. Deoxycytidine aminohydrolase, EC 3.5.4.14, 3.5.4.5
   H2O + H+ + Deoxycytidine => NH3 + Deoxyuridine  (cytosol)
   Genes: 1624__SBML_DOTfSBML_DOT__peg_._1429

33. Cytidine aminohydrolase, EC 3.5.4.5
   H2O + H+ + Cytidine => NH3 + Uridine  (cytosol)
   Genes: 1624__SBML_DOTfSBML_DOT__peg_._1429

34. Uridine:phosphate alpha-D-ribosyltransferase, EC 2.4.2.2, 2.4.2.3
   Phosphate + Uridine <=> Uracil + Ribose 1-phosphate  (cytosol)
   Genes: 1624__SBML_DOTfSBML_DOT__peg_._127

35. uracil hydro-lyase (adding D-ribose 5-phosphate;pseudouridine-5'-phosphate-forming), EC 3.2.-.-, 4.2.1.70
   Uracil + ribose-5-phosphate => H2O + Pseudouridine 5'-phosphate  (cytosol)
   Genes: 1624__SBML_DOTfSBML_DOT__peg_._1105 and 1624__SBML_DOTfSBML_DOT__peg_._1291 and 1624__SBML_DOTfSBML_DOT__peg_._39

36. UMP:diphosphate phospho-alpha-D-ribosyltransferase, EC 2.4.2.9
   Uracil + PRPP => PPi + H+ + UMP  (cytosol)
   Genes: 1624__SBML_DOTfSBML_DOT__peg_._101 and 1624__SBML_DOTfSBML_DOT__peg_._40

37. ATP:UDP phosphotransferase, EC 2.7.4.6
   ATP + UDP <=> ADP + UTP  (cytosol)
   Genes: 1624__SBML_DOTfSBML_DOT__peg_._1481

38. UTP:L-glutamine amido-ligase (ADP-forming), EC 6.3.4.2
   H2O + ATP + L-Glutamine + UTP => ADP + Phosphate + L-Glutamate + CTP + 2 H+  (cytosol)
   Genes: 1624__SBML_DOTfSBML_DOT__peg_._1756 or (1624__SBML_DOTfSBML_DOT__peg_._143 or 1624__SBML_DOTfSBML_DOT__peg_._1747)

39. UTP:cytidine 5'-phosphotransferase, EC 2.7.1.48
   UTP + Cytidine <=> UDP + CMP + H+  (cytosol)
   Genes: 1624__SBML_DOTfSBML_DOT__peg_._28

Genes: 1624__SBML_DOTfSBML_DOT__peg_._1335, 1624__SBML_DOTfSBML_DOT__peg_._1481, 1624__SBML_DOTfSBML_DOT__peg_._1937, 1624__SBML_DOTfSBML_DOT__peg_._44, 1624__SBML_DOTfSBML_DOT__peg_._195, 1624__SBML_DOTfSBML_DOT__peg_._45, 1624__SBML_DOTfSBML_DOT__peg_._1876, 1624__SBML_DOTfSBML_DOT__peg_._1272, 1624__SBML_DOTfSBML_DOT__peg_._28, 1624__SBML_DOTfSBML_DOT__peg_._97, 1624__SBML_DOTfSBML_DOT__peg_._1105, 1624__SBML_DOTfSBML_DOT__peg_._1291, 1624__SBML_DOTfSBML_DOT__peg_._39, 1624__SBML_DOTfSBML_DOT__peg_._101, 1624__SBML_DOTfSBML_DOT__peg_._40, 1624__SBML_DOTfSBML_DOT__peg_._1756, 1624__SBML_DOTfSBML_DOT__peg_._143, 1624__SBML_DOTfSBML_DOT__peg_._1747, 1624__SBML_DOTfSBML_DOT__peg_._1273, 1624__SBML_DOTfSBML_DOT__peg_._1270, 1624__SBML_DOTfSBML_DOT__peg_._43, 1624__SBML_DOTfSBML_DOT__peg_._1271, 1624__SBML_DOTfSBML_DOT__peg_._42, 1624__SBML_DOTfSBML_DOT__peg_._127, 1624__SBML_DOTfSBML_DOT__peg_._1818, 1624__SBML_DOTfSBML_DOT__peg_._1429, 1624__SBML_DOTfSBML_DOT__peg_._473, 1624__SBML_DOTfSBML_DOT__peg_._474, 1624__SBML_DOTfSBML_DOT__peg_._475, 1624__SBML_DOTfSBML_DOT__peg_._2133, 1624__SBML_DOTfSBML_DOT__peg_._1769, 1624__SBML_DOTfSBML_DOT__peg_._465, 1624__SBML_DOTfSBML_DOT__peg_._1032, 1624__SBML_DOTfSBML_DOT__peg_._667, 1624__SBML_DOTfSBML_DOT__peg_._166

Subsystem: Pyrimidine metabolism